One subsystem of 1262882.0 (lanl/friendlyNets), a genome-scale metabolic model of Eubacterium sp. CAG:180: 13 reactions and 11 genes.
The model file names no subsystems; reactions are grouped by the subsystem or pathway that their identifiers have in BiGG, VMH, KEGG or MetaCyc, so a group may be only a fragment of its pathway.

1. N2-Acetyl-L-ornithine:2-oxoglutarate aminotransferase, EC 2.6.1.11
   2-Oxoglutarate + N-Acetylornithine ⇌ 2-Acetamido-5-oxopentanoate + L-Glutamate  (cytosol)
   Genes: CCY90861.1

2. ATP:L-glutamate 5-phosphotransferase, EC 2.7.2.11
   L-Glutamate + ATP → L-Glutamyl 5-phosphate + ADP  (cytosol)
   Genes: CCY91202.1

3. L-glutamate-5-semialdehyde:NADP+ 5-oxidoreductase (phosphorylating), EC 1.2.1.41
   NADPH + H+ + L-Glutamyl 5-phosphate → L-Glutamate5-semialdehyde + NADP + Phosphate  (cytosol)
   Genes: CCY91201.1

4. L-glutamate 5-semialdehyde dehydratase (spontaneous)
   L-Glutamate5-semialdehyde → H2O + H+ + 1-Pyrroline-5-carboxylate  (cytosol)

5. L-Proline:NADP+ 5-oxidoreductase, EC 1.5.1.2
   NADP + L-Proline ⇌ 1-Pyrroline-5-carboxylate + NADPH + 2 H+  (cytosol)
   Genes: CCY89828.1

6. L-Proline:NAD+ 5-oxidoreductase, EC 1.5.1.2
   NAD + L-Proline ⇌ NADH + 2 H+ + 1-Pyrroline-5-carboxylate  (cytosol)
   Genes: CCY89828.1

7. Acetyl-CoA:L-glutamate N-acetyltransferase, EC 2.3.1.1
   Acetyl-CoA + L-Glutamate → N-Acetyl-L-glutamate + CoA + H+  (cytosol)
   Genes: CCY90870.1

8. N2-Acetyl-L-ornithine:L-glutamate N-acetyltransferase, EC 2.3.1.35
   N-Acetylornithine + L-Glutamate ⇌ Ornithine + N-Acetyl-L-glutamate  (cytosol)
   Genes: CCY90870.1

9. Carbamoyl-phosphate:L-ornithine carbamoyltransferase, EC 2.1.3.3
   Ornithine + Carbamoylphosphate → Phosphate + H+ + Citrulline  (cytosol)
   Genes: CCY90860.1

10. ATP:N-acetyl-L-glutamate 5-phosphotransferase, EC 2.7.2.8
   ATP + N-Acetyl-L-glutamate ⇌ n-acetylglutamyl-phosphate + ADP  (cytosol)
   Genes: CCY90862.1

11. N-acetyl-L-glutamate-5-semialdehyde:NADP+ 5-oxidoreductase (phosphrylating), EC 1.2.1.38
   NADPH + H+ + n-acetylglutamyl-phosphate → NADP + Phosphate + 2-Acetamido-5-oxopentanoate  (cytosol)
   Genes: CCY90872.1

12. L-arginine carboxy-lyase (agmatine-forming), EC 4.1.1.19
   L-Arginine + H+ → Agmatine + CO2  (cytosol)
   Genes: CCY91773.1

13. Urea-1-carboxylate amidohydrolase, EC 3.5.1.54
   Allophanate + H2O + 3 H+ → 2 CO2 + 2 NH3  (cytosol)
   Genes: CCY91961.1 and CCY91962.1

Genes: CCY91202.1, CCY90870.1, CCY90861.1, CCY91773.1, CCY90862.1, CCY89828.1, CCY91201.1, CCY90872.1, CCY91961.1, CCY91962.1, CCY90860.1

Subsystem: Arginine and proline metabolism